Lactobacillus helveticus CIRM-BIA 103 (Tjmoutinho/Lactobacillus): Valine, leucine and isoleucine degradation
Organism: Lactobacillus helveticus
4 reactions and 2 genes.
The model file names no subsystems; reactions are grouped by the subsystem or pathway that their identifiers have in BiGG, VMH, KEGG or MetaCyc, so a group may be only a fragment of its pathway.

- 2-Oxoglutarate + L-Isoleucine <-> L-Glutamate + 3MOP in the cytosol. L-Isoleucine:2-oxoglutarate aminotransferase (EC 2.6.1.42), encoded by 1226332_._3_._peg_._627.
- 2-Oxoglutarate + L-Valine <-> L-Glutamate + 3-Methyl-2-oxobutanoate in the cytosol. L-Valine:2-oxoglutarate aminotransferase (EC 2.6.1.42, 2.6.1.6), encoded by 1226332_._3_._peg_._627.
- 2-Oxoglutarate + L-Leucine <-> L-Glutamate + 4MOP in the cytosol. L-Leucine:2-oxoglutarate aminotransferase (EC 2.6.1.42, 2.6.1.6, 2.6.1.67), encoded by 1226332_._3_._peg_._627.
- Acetyl-CoA + Propionyl-CoA <-> CoA + 2-Methylacetoacetyl-CoA in the cytosol. acetyl-CoA:propanoyl-CoA 2-C-acetyltransferase (EC 2.3.1.16, 2.3.1.9), encoded by 1226332_._3_._peg_._283.

Genes: 1226332_._3_._peg_._627, 1226332_._3_._peg_._283